AGORA2 Salmonella enterica subsp enterica serovar Agona str 14 E 05: Vitamin B2 metabolism
Organism: Salmonella enterica subsp enterica serovar Agona str 14 E 05
15 reactions and 18 genes.

- D-ribulose 5-phosphate(2-) => 3,4-dihydroxy-2-butanone 4-phosphate + Formate + H+ in the cytosol. 3,4-Dihydroxy-2-butanone-4-phosphate synthase (EC 4.1.99.12), encoded by 1265659.3.1524_6.peg.
- 4-(1-D-Ribitylamino)-5-aminouracil + 3,4-dihydroxy-2-butanone 4-phosphate => 6,7-Dimethyl-8-(1-D-ribityl)lumazine + 2 H2O + phosphate in the cytosol. riboflavin synthase (EC 2.5.1.9), encoded by 1265659.3.3078_8.peg.
- 2 6,7-Dimethyl-8-(1-D-ribityl)lumazine => 4-(1-D-Ribitylamino)-5-aminouracil + Riboflavin in the cytosol. riboflavin synthase (EC 2.5.1.9), encoded by 1265659.3.1048_10.peg.
- CTP + Riboflavin <=> CDP + FMN + H+ in the cytosol. CTP:riboflavin 5-phosphotransferase, encoded by WP_000706466.1.
- FMN + H2O => phosphate + Riboflavin in the cytosol. Acid Phosphatase (FMN) (EC 3.1.3.2), encoded by WP_000985574.1 or WP_000217910.1.
- ATP + Riboflavin => ADP + FMN + H+ in the cytosol. Riboflavin Kinase (EC 2.7.1.26), encoded by 1265659.3.1984_19_17.peg.
- ATP + FMN + H+ => FAD + Diphosphate in the cytosol. FMN Adenylyltransferase (EC 2.7.7.2), encoded by 1265659.3.1984_19_17.peg.
- 2,5-Diamino-6-(ribosylamino)-4-(3H)-pyrimidinone 5-phosphate + H2O + H+ => 5-Amino-6-(5-phosphoribosylamino)uracil + Ammonium in the cytosol. diaminohydroxyphosphoribosylaminopryrimidine deaminase (25drapp) (EC 3.5.4.26), encoded by 1265659.3.3079_2_5.peg.
- 5-Amino-6-(5-phosphoribosylamino)uracil + H+ + NADPH => 5-Amino-6-(5-phosphoribitylamino)uracil + NADP+ in the cytosol. 5-amino-6-(5-phosphoribosylamino)uracil reductase (EC 1.1.1.193), encoded by 1265659.3.3079_2_5.peg.
- 5-Amino-6-(5-phosphoribitylamino)uracil + H2O => 4-(1-D-Ribitylamino)-5-aminouracil + phosphate in the cytosol. pyrimidine phosphatase (EC 3.1.3.-), encoded by WP_000830109.1.
- 4 Fe2+ + 4 H+ + O2 => 4 Fe3+ + 2 H2O in the cytosol. Ferroxidase (EC 1.16.3.1), encoded by SA14_RS21550.
- GTP + 3 H2O => 2,5-Diamino-6-hydroxy-4-(5-phosphoribosylamino)-pyrimidine + Formate + 2 H+ + Diphosphate in the cytosol. GTP cyclohydrolase II (EC 3.5.4.25), encoded by 1265659.3.2703.peg.
- 2,5-Diamino-6-hydroxy-4-(5-phosphoribosylamino)-pyrimidine + H2O + H+ => 5-Amino-6-(5-phosphoribosylamino)uracil + Ammonium in the cytosol. diaminohydroxyphosphoribosylaminopyrimidine deaminase (EC 3.5.4.26), encoded by SA14_RS20790 and SA14_RS20790.
- ATP + GTP => AMP + Guanosine 3-diphosphate 5-triphosphate + H+ in the cytosol. GTP diphosphokinase (EC 2.7.6.5), encoded by SA14_RS09500 or SA14_RS12595.
- H2O + NMN => phosphate + N-Ribosylnicotinamide in the cytosol. 5-Nucleotidase (dTMP) (EC 3.1.3.35, 3.1.3.5, 3.1.3.89), encoded by (SA14_RS15870 or SA14_RS20410 or SA14_RS25250) or SA14_RS17780.

Genes: WP_000985574.1, WP_000217910.1, 1265659.3.3079_2_5.peg, 1265659.3.1524_6.peg, SA14_RS20790, SA14_RS21550, 1265659.3.1984_19_17.peg, 1265659.3.2703.peg, SA14_RS09500, SA14_RS12595, SA14_RS15870, SA14_RS20410, SA14_RS25250, SA14_RS17780, WP_000830109.1, WP_000706466.1, 1265659.3.3078_8.peg, 1265659.3.1048_10.peg